Inorganic Ion Transport and Metabolism in an organism or community that the file does not name
Subsystem of SRR9205555.asm1 (Gibbons-Lab/2021_microbiome_course_data), a genome-scale metabolic model of an organism or community that the file does not name. It holds 55 reactions and 53 genes.
The model file names no subsystems; reactions are grouped by the subsystem or pathway that their identifiers have in BiGG, VMH, KEGG or MetaCyc, so a group may be only a fragment of its pathway.

- Calcium [cytosol] + Sodium [periplasm] ⇌ Calcium [periplasm] + Sodium [cytosol]. Calcium / sodium antiporter (1:1), encoded by k141_494_255.
- ATP [cytosol] + Copper [cytosol] + H2O [cytosol] → ADP [cytosol] + Copper [periplasm] + H+ [cytosol] + Phosphate [cytosol]. Copper (Cu+2) ABC transporter (periplasm) (EC 3.6.3.4), encoded by k141_494_76 or k141_541_265.
- Hydrogen cyanide + Thiosulfate → H+ + Sulfite + Thiocyanate in the periplasm. Cyanide sulfurtransferase (periplasmic) (EC 2.8.1.1), encoded by k141_494_52.
- 2-3-dihydroxybenzoylserine trimer-Fe-III [extracellular space] + H+ [periplasm] → 2-3-dihydroxybenzoylserine trimer-Fe-III [periplasm] + H+ [cytosol]. 23dhbsz3  Fe III import, encoded by k141_284_177.
- ATP [cytosol] + 2-3-dihydroxybenzoylserine trimer-Fe-III [periplasm] + H2O [cytosol] → ADP [cytosol] + 2-3-dihydroxybenzoylserine trimer-Fe-III [cytosol] + H+ [cytosol] + Phosphate [cytosol]. 23dhbsz3 Fe III transport via ABC system periplasm, encoded by k141_419_154 and k141_583_14.
- 2 2-3-dihydroxybenzoylserine trimer-Fe-III + NADPH → 2 2-3-dihydroxybenzoylserine trimer + 2 Fe2+ + 3 H+ + NADP+ in the cytosol. Fe(III)-(2,3-dihydroxybenzoylserine)3 reductase via NADPH, no gene assigned.
- 2-3-dihydroxybenzoylserine trimer + H2O → 2-3-dihydroxybenzoylserine dimer + 2,3-dihydroxybenzoylserine + H+ in the cytosol. 23DHBS polymer hydrolase, no gene assigned.
- 2-3-dihydroxybenzoylserine dimer + H2O → 2 2,3-dihydroxybenzoylserine + H+ in the cytosol. 23DHBS polymer hydrolase, no gene assigned.
- ATP [cytosol] + Fe2+ [periplasm] + H2O [cytosol] → ADP [cytosol] + Fe2+ [cytosol] + H+ [cytosol] + Phosphate [cytosol]. Iron (II) transport via ABC system (periplasm), encoded by k141_317_133 or k141_618_148.
- Fe2+ [periplasm] + H+ [periplasm] → Fe2+ [cytosol] + H+ [cytosol]. Iron (II) transport in via proton symport (periplasm), encoded by k141_593_44.
- ATP [cytosol] + Fe(III)dicitrate [periplasm] + H2O [cytosol] → ADP [cytosol] + 2 Citrate [cytosol] + Iron (Fe3+) [cytosol] + H+ [cytosol] + Phosphate [cytosol]. Iron transport from ferric-dicitrate via ABC system (periplasm), encoded by k141_583_13 or (k141_178_59 and k141_583_14) or (k141_419_154 and k141_583_14).
- ATP [cytosol] + Fe-enterobactin [periplasm] + H2O [cytosol] → ADP [cytosol] + Fe-enterobactin [cytosol] + H+ [cytosol] + Phosphate [cytosol]. Fe-enterobactin transport via ABC system (periplasm) (EC 3.6.3.34), encoded by k141_419_154 and k141_583_14.
- 2 Fe-enterobactin + NADPH → 2 Enterochelin + 2 Fe2+ + H+ + NADP+ in the cytosol. Fe-enterobactin reduction via nadph, no gene assigned.
- Enterochelin [periplasm] + H+ [periplasm] → Enterochelin [extracellular space] + H+ [cytosol]. Enterochelin transport (secretion periplasm), no gene assigned.
- 4 Fe2+ + 4 H+ + O2 → 4 Iron (Fe3+) + 2 H2O in the periplasm. Ferroxidase (EC 1.16.3.1), no gene assigned.
- ATP [cytosol] + Iron (Fe3+) [periplasm] + H2O [cytosol] → ADP [cytosol] + Iron (Fe3+) [cytosol] + H+ [cytosol] + Phosphate [cytosol]. Iron (III) transport via ABC system (periplasm to cytoplasm) (EC 3.6.3.30), encoded by k141_288_21 or k141_536_22 or (k141_288_159 and k141_288_21).
- Hydrogen sulfide + 2 O2 → 2 H+ + Sulfate in the cytosol. Hydrogen sulfide oxidation, spontaneous (no gene).
- ATP [cytosol] + H2O [cytosol] + Mercury charged 2 [cytosol] → ADP [cytosol] + H+ [cytosol] + Mercury charged 2 [periplasm] + Phosphate [cytosol]. Mercury (Hg+2) ABC transporter (periplasm), encoded by k141_494_76.
- Magnesium [periplasm] → Magnesium [cytosol]. Magnesium (+2) transport in via diffusion, encoded by k141_46_2 or k141_77_115.
- ATP [cytosol] + H2O [cytosol] + Magnesium [periplasm] → ADP [cytosol] + H+ [cytosol] + Magnesium [cytosol] + Phosphate [cytosol]. Magnesium (Mg+2) ABC transporter (ubtake, periplasm) (EC 3.6.3.2), encoded by k141_485_9 or k141_494_91 or (k141_160_62 and k141_77_115).
- ATP [cytosol] + H2O [cytosol] + Manganese [periplasm] → ADP [cytosol] + H+ [cytosol] + Manganese [cytosol] + Phosphate [cytosol]. Manganese Mn2 transport via ABC system periplasm (EC 3.6.3.35), encoded by k141_28_136 or k141_317_133 or k141_343_19 or k141_70_164.
- H+ [periplasm] + Sodium [cytosol] → H+ [cytosol] + Sodium [periplasm]. Sodium transport out via proton antiport (cytoplasm to periplasm), encoded by k141_327_47 or k141_413_286 or k141_465_87 or k141_93_40.
- Ammonium [periplasm] ⇌ Ammonium [cytosol]. Ammonia reversible transport (periplasm), encoded by k141_284_124 (can also be spontaneous).
- H+ [periplasm] + Nitrite [periplasm] → H+ [cytosol] + Nitrite [cytosol]. Nitrite transport in via proton symport, reversible (periplasm), encoded by k141_77_181.
- O2 [periplasm] ⇌ O2 [cytosol]. O2 transport via diffusion (periplasm), spontaneous (no gene).
- H+ [periplasm] + Phosphate [periplasm] → H+ [cytosol] + Phosphate [cytosol]. Phosphate reversible transport via symport (periplasm), encoded by k141_327_46.
- Phosphate [cytosol] → Phosphate [periplasm]. Phosphate export via facillated diffusion (periplasm), encoded by k141_494_87.
- ATP [cytosol] + H2O [cytosol] + Phosphate [periplasm] → ADP [cytosol] + H+ [cytosol] + 2 Phosphate [cytosol]. Phosphate transport via ABC system (uptake, periplasm) (EC 3.6.3.27), encoded by k141_275_47 and k141_275_48 and k141_275_49.
- ATP [cytosol] + H2O [cytosol] + Salmochelin-S4-Fe-III [periplasm] → ADP [cytosol] + H+ [cytosol] + Phosphate [cytosol] + Salmochelin-S4-Fe-III [cytosol]. Salmochelin S4 Fe III transport via ABC system periplasm, encoded by k141_419_154 and k141_583_14.
- Reduced FMN + 2 Salmochelin-S4-Fe-III → 2 Fe2+ + FMN C17H19N4O9P + 4 H+ + 2 Salmochelin-S4 in the cytosol. Salmochelin S4 Fe III reduction Fe III unloading, no gene assigned.
- H+ [periplasm] + Salmochelin-S4 [periplasm] → H+ [cytosol] + Salmochelin-S4 [extracellular space]. Salmochelin S4 transport secretion periplasm, no gene assigned.
- Selenite [extracellular space] ⇌ Selenite [cytosol]. Selenite transport via diffusion, cytosol, no gene assigned.
- ATP [cytosol] + H2O [cytosol] + Selenate [periplasm] → ADP [cytosol] + H+ [cytosol] + Phosphate [cytosol] + Selenate [cytosol]. Selenatenate transport via ABC system (periplasm), encoded by k141_178_59 or k141_329_74.
- Selenate [extracellular space] ⇌ Selenate [cytosol]. SELt, no gene assigned.
- 2 H+ [periplasm] + Selenate [periplasm] → 2 H+ [cytosol] + Selenate [cytosol]. Selenate transport via proton symport (periplasm), encoded by k141_329_74.
- ATP [cytosol] + H2O [cytosol] + Selenite [periplasm] → ADP [cytosol] + H+ [cytosol] + Phosphate [cytosol] + Selenite [cytosol]. Selenite ABC transporter (periplasm), encoded by k141_329_74.
- H+ [periplasm] + Selenite [periplasm] → H+ [cytosol] + Selenite [cytosol]. Selenite transport via proton symport (periplasm), encoded by k141_329_74.
- H+ [periplasm] + Sulfate [periplasm] → H+ [cytosol] + Sulfate [cytosol]. Sulfate transport in via proton symport (periplasm to cytoplasm), encoded by k141_70_78.
- ATP [cytosol] + H2O [cytosol] + Sulfate [periplasm] → ADP [cytosol] + H+ [cytosol] + Phosphate [cytosol] + Sulfate [cytosol]. Sulfate transport via ABC system (periplasm) (EC 3.6.3.25), encoded by k141_178_59 or k141_275_48 or k141_329_74 or k141_419_154 or k141_618_82 or (k141_275_48 and k141_618_82).
- ATP [cytosol] + H2O [cytosol] + Thiosulfate [periplasm] → ADP [cytosol] + H+ [cytosol] + Phosphate [cytosol] + Thiosulfate [cytosol]. Thiosulfate transport via ABC system (periplasm) (EC 3.6.3.25), encoded by k141_178_59 or k141_329_74.
- ATP [cytosol] + Cadmium [cytosol] + H2O [cytosol] → ADP [cytosol] + Cadmium [periplasm] + H+ [cytosol] + Phosphate [cytosol]. Cadmium (Cd+2) ABC transporter (periplasm) (EC 3.6.3.3, 3.6.3.46), encoded by k141_494_76.
- Cadmium [periplasm] → Cadmium [cytosol]. Cadmium (+2) transport in via permease (no H+), no gene assigned.
- 2 Chloride [cytosol] + H+ [periplasm] → 2 Chloride [periplasm] + H+ [cytosol]. Chloride transport out via proton antiport (2:1) (periplasm), encoded by k141_327_33 or k141_77_57.
- Chloride [periplasm] → Chloride [cytosol]. Chloride ion transport in via diffusion (periplasm), no gene assigned.
- ATP [cytosol] + Co2+ [cytosol] + H2O [cytosol] → ADP [cytosol] + Co2+ [periplasm] + H+ [cytosol] + Phosphate [cytosol]. Cobalt (Co+2) ABC transporter (periplasm), encoded by k141_178_59 or k141_494_76.
- Co2+ [periplasm] → Co2+ [cytosol]. Cobalt transport in via permease (no H+), encoded by k141_46_2.
- ATP [cytosol] + Co2+ [periplasm] + H2O [cytosol] → ADP [cytosol] + Co2+ [cytosol] + H+ [cytosol] + Phosphate [cytosol]. Cobalt II transport via ABC system periplasm I, encoded by k141_178_59 or k141_413_277.
- ATP [cytosol] + H2O [cytosol] + Potassium [periplasm] → ADP [cytosol] + H+ [cytosol] + Potassium [cytosol] + Phosphate [cytosol]. Potassium ABC transporter (periplasm) (EC 3.6.3.10, 3.6.3.12), encoded by (k141_397_16 and k141_397_17) or (k141_397_15 and k141_397_16 and k141_397_17) or (k141_397_12 and k141_397_15 and k141_397_16 and k141_397_17).
- H+ [periplasm] + Potassium [cytosol] → H+ [cytosol] + Potassium [periplasm]. Potassium transport out via proton antiport (periplasm), encoded by k141_327_47 or k141_327_98 or k141_502_88 or k141_77_142 or k141_93_40.
- H+ [periplasm] + Potassium [periplasm] → H+ [cytosol] + Potassium [cytosol]. Potassium transport in via proton symport (periplasm), encoded by k141_160_51 or k141_160_60 or k141_327_16 or k141_77_173.
- ATP [cytosol] + H2O [cytosol] + Nickel [cytosol] → ADP [cytosol] + H+ [cytosol] + Nickel [periplasm] + Phosphate [cytosol]. Nickle (Ni+2) ABC transporter (periplasm) (EC 3.6.3.24), encoded by k141_494_76.
- Nickel [periplasm] → Nickel [cytosol]. Nickel (+2) transport in via permease (no H+), encoded by k141_46_2.
- ATP [cytosol] + H2O [cytosol] + Nickel [periplasm] → ADP [cytosol] + H+ [cytosol] + Nickel [cytosol] + Phosphate [cytosol]. Nickel transport via ABC system (uptake, periplasm) (EC 3.6.3.24), encoded by k141_178_59 or k141_352_19 or k141_413_69 or k141_419_154 or k141_485_9.
- ATP [cytosol] + H2O [cytosol] + Zinc [cytosol] → ADP [cytosol] + H+ [cytosol] + Phosphate [cytosol] + Zinc [periplasm]. Zinc (Zn+2) ABC transporter, efflux (periplasm) (EC 3.6.3.5), encoded by k141_494_76.
- ATP [cytosol] + H2O [cytosol] + Zinc [periplasm] → ADP [cytosol] + H+ [cytosol] + Phosphate [cytosol] + Zinc [cytosol]. Zinc (Zn+2) transport via ABC system (periplasm) (EC 3.6.3.5), encoded by k141_28_136 or k141_70_164 or (k141_317_133 and k141_70_164).

Genes: k141_494_255, k141_494_76, k141_327_33, k141_77_57, k141_178_59, k141_46_2, k141_541_265, k141_494_52, k141_413_277, k141_419_154, k141_583_14, k141_284_177, k141_317_133, k141_618_148, k141_593_44, k141_583_13, k141_288_21, k141_536_22, k141_288_159, k141_397_16, k141_397_17, k141_397_15, k141_397_12, k141_160_51, k141_160_60, k141_327_16, k141_77_173, k141_327_47, k141_327_98, k141_502_88, k141_77_142, k141_93_40, k141_77_115, k141_485_9, k141_494_91, k141_160_62, k141_28_136, k141_343_19, k141_70_164, k141_413_286, k141_465_87, k141_284_124, k141_352_19, k141_413_69, k141_77_181, k141_327_46, k141_494_87, k141_275_47, k141_275_48, k141_275_49, k141_329_74, k141_70_78, k141_618_82